AGORA2 Bacillus atrophaeus 1013 2: Drug metabolism
Organism: Bacillus atrophaeus 1013 2
7 reactions and 7 genes.

1. 5-aminosalicylic acid acetylation (AC5ASAc)
   5-Aminosalicylic Acid (Mesalamine) + Acetyl-CoA -> N-Acetyl-5-Aminosalicylic Acid + CoA  (cytosol)
   Genes: 723889.3.3391_48.peg

2. Glycerone Phosphate Phosphohydrolase (Fostamatinib) (ALKP_R788e)
   O2 [extracellular space] + R788 (Fostamatinib) [extracellular space] -> CO2 [extracellular space] + H+ [cytosol] + phosphate [cytosol] + R406 [extracellular space]
   Genes: 723889.3.3903.peg or 723889.3.954.peg

3. Chloramphenicol Microbiota nitroreduction (CAP_NR)
   Chloramphenicol + H+ + NADPH <-> H2O + NADP+ + Nitrosochloramphenicol  (cytosol)
   Genes: 723889.3.1719.peg or 723889.3.3864.peg or 723889.3.3935.peg

4. Clonazepam Microbiota nitroreduction (CZP_NR)
   Clonazepam + 3 H+ + 3 NADPH <-> 7-Aminoclonazepam + 2 H2O + 3 NADP+  (cytosol)
   Genes: 723889.3.1719.peg or 723889.3.3864.peg or 723889.3.3935.peg

5. Cytidine Deaminase (Gemcitabine) (DFDCYTDD)
   Gemcitabine + H2O + H+ -> 2,2-Difluorodeoxyuridine + Ammonium  (cytosol)
   Genes: 723889.3.129.peg

6. 5-aminosalicylic acid acetylation (ISNZDAc)
   Acetyl-CoA + Isoniazid <-> N-Acetylisoniazid + CoA  (cytosol)
   Genes: 723889.3.3391_48.peg

7. Nitrazepam Microbiota nitroreduction (NZP_NR)
   3 H+ + 3 NADPH + Nitrazepam, Benzalin, Neozepam <-> 7-Amino Nitrozepam + 2 H2O + 3 NADP+  (cytosol)
   Genes: 723889.3.1719.peg or 723889.3.3864.peg or 723889.3.3935.peg